One subsystem of 1380767.3 (emmamglass/PATHGENN), a genome-scale metabolic model of Campylobacter jejuni subsp. jejuni 00-2426: 6 reactions and 6 genes.
The model file names no subsystems; reactions are grouped by the subsystem or pathway that their identifiers have in BiGG, VMH, KEGG or MetaCyc, so a group may be only a fragment of its pathway.
Gene identifiers with a prefix, such as cji:CJSA_0810, appear to be sequence matches in KEGG and can belong to other species.

1. Methenyltetrahydrofolate Cyclohydrolase, EC 3.5.4.9
   H+ + 10-Formyltetrahydrofolate <-> H2O + 5-10-Methenyltetrahydrofolate  (cytosol)
   Genes: cji:CJSA_0810 or pbk:Back11_04660

2. N2-Formyl-N1-(5-phospho-D-ribosyl)glycinamide formyltransferase, EC 2.1.2.2
   N-Formyl-GAR + 2 H+ + Tetrahydrofolate <-> 5-10-Methenyltetrahydrofolate + GAR + H2O  (cytosol)
   Genes: cji:CJSA_0177

3. Methylenetetrahydrofolate Dehydrogenase (Nadp+), EC 1.5.1.5
   NADPH + 5-10-Methenyltetrahydrofolate <-> NADP + 5-10-Methylenetetrahydrofolate  (cytosol)
   Genes: cji:CJSA_0810 or pbk:Back11_04660

4. 5-Methyltetrahydrofolate:Nad+ Oxidoreductase, EC 1.5.1.20
   NADH + H+ + 5-10-Methylenetetrahydrofolate <-> 5-Methyltetrahydrofolate + NAD  (cytosol)
   Genes: cje:Cj1202

5. 5,10-methylenetetrahydrofolate reductase (FADH)-(NADP), EC 1.5.1.20
   NADPH + H+ + 5-10-Methylenetetrahydrofolate <-> NADP + 5-Methyltetrahydrofolate  (cytosol)
   Genes: cje:Cj1202

6. 10-Formyltetrahydrofolate:L-methionyl-tRNA N-formyltransferase, EC 2.1.2.9
   L-Methionyl-tRNA + 10-Formyltetrahydrofolate <-> N-Formylmethionyl-tRNA + H+ + Tetrahydrofolate  (cytosol)
   Genes: exm:U719_10860 or cje:Cj0098

Subsystem: One carbon pool by folate